One subsystem of 1263008.0 (lanl/friendlyNets), a genome-scale metabolic model of Firmicutes bacterium CAG:194: 23 reactions and 9 genes.
The model file names no subsystems; reactions are grouped by the subsystem or pathway that their identifiers have in BiGG, VMH, KEGG or MetaCyc, so a group may be only a fragment of its pathway.

1. (3R)-3-Hydroxybutanoyl-[acyl-carrier-protein] hydro-lyase, EC 2.3.1.85, 2.3.1.86, 4.2.1.58
   (R)-3-Hydroxyoctanoyl-[acyl-carrier protein] <=> (2E)-Octenoyl-[acp] + H2O  (cytosol)
   Genes: CCZ28311.1

2. (3R)-3-Hydroxybutanoyl-[acyl-carrier-protein] hydro-lyase, EC 4.2.1.58
   (R)-3-Hydroxybutanoyl-[acyl-carrier protein] <=> But-2-enoyl-[acyl-carrier protein] + H2O  (cytosol)
   Genes: CCZ28311.1

3. (3R)-3-Hydroxypalmitoyl-[acyl-carrier-protein] hydro-lyase, EC 2.3.1.85, 2.3.1.86, 4.2.1.59
   HMA <=> (2E)-Tetradecenoyl-[acp] + H2O  (cytosol)
   Genes: CCZ28311.1

4. (3R)-3-Hydroxypalmitoyl-[acyl-carrier-protein]:NADP+ oxidoreductase, EC 1.1.1.100, 2.3.1.85, 2.3.1.86
   R-3-hydroxypalmitoyl-acyl-carrierprotein- + NADP <=> 3-oxohexadecanoyl-acp + NADPH  (cytosol)
   Genes: CCZ28308.1

5. (3R)-3-Hydroxydodecanoyl-[acyl-carrier-protein]:NADP+ oxidoreductase, EC 1.1.1.100, 2.3.1.85, 2.3.1.86
   D-3-Hydroxydodecanoyl-[acp] + NADP <=> NADPH + 3-oxododecanoyl-acp  (cytosol)
   Genes: CCZ28308.1

6. (3R)-3-Hydroxydecanoyl-[acyl-carrier-protein]:NADP+ oxidoreductase, EC 1.1.1.100, 2.3.1.85, 2.3.1.86
   (R)-3-Hydroxydecanoyl-[acyl-carrier protein] + NADP <=> 3-oxodecanoyl-acp + NADPH + H+  (cytosol)
   Genes: CCZ28308.1

7. (3R)-3-Hydroxyhexanoyl-[acyl-carrier-protein]:NADP+ oxidoreductase, EC 1.1.1.100, 2.3.1.85, 2.3.1.86
   D-3-Hydroxyhexanoyl-[acp] + NADP <=> NADPH + 3-Oxohexanoyl-[acp]  (cytosol)
   Genes: CCZ28308.1

8. (3R)-3-Hydroxybutanoyl-[acyl-carrier-protein] hydro-lyase, EC 2.3.1.85, 2.3.1.86, 4.2.1.58
   D-3-Hydroxyhexanoyl-[acp] <=> (2E)-Hexenoyl-[acp] + H2O  (cytosol)
   Genes: CCZ28311.1

9. (3R)-3-Hydroxybutanoyl-[acyl-carrier protein]:NADP+ oxidoreductase, EC 1.1.1.100, 2.3.1.85, 2.3.1.86
   NADP + (R)-3-Hydroxybutanoyl-[acyl-carrier protein] <=> NADPH + Acetoacetyl-ACP  (cytosol)
   Genes: CCZ28308.1

10. (3R)-3-Hydroxytetradecanoyl-[acyl-carrier-protein]:NADP+ oxidoreductase, EC 1.1.1.100, 2.3.1.85, 2.3.1.86
   NADP + HMA <=> NADPH + 3-oxotetradecanoyl-acp  (cytosol)
   Genes: CCZ28308.1

11. (3R)-3-Hydroxybutanoyl-[acyl-carrier-protein] hydro-lyase, EC 2.3.1.85, 2.3.1.86, 4.2.1.58
   D-3-Hydroxydodecanoyl-[acp] <=> (2E)-Dodecenoyl-[acp] + H2O  (cytosol)
   Genes: CCZ28311.1

12. Acetyl-CoA:carbon-dioxide ligase (ADP-forming), EC 6.4.1.2
   ATP + Acetyl-CoA + H2CO3 => ADP + Phosphate + H+ + Malonyl-CoA  (cytosol)
   Genes: CCZ29427.1 or CCZ29427.1 or CCZ28313.1 or CCZ29425.1

13. Malonyl-CoA:[acyl-carrier-protein] S-malonyltransferase, EC 2.3.1.39, 2.3.1.85, 2.3.1.86
   H+ + Malonyl-CoA + ACP <=> CoA + Malonyl-acyl-carrierprotein-  (cytosol)
   Genes: CCZ28307.1 or CCZ28353.1

14. butyryl-[acyl-carrier protein]:malonyl-[acyl-carrier-protein] C-acyltransferase (decarboxylating), EC 2.3.1.179, 2.3.1.180, 2.3.1.41
   Butyryl-ACP + Malonyl-acyl-carrierprotein- => 3-Oxohexanoyl-[acp] + CO2 + ACP  (cytosol)
   Genes: CCZ28309.1

15. acetyl-CoA:[acyl-carrier-protein] S-acetyltransferase, EC 2.3.1.179, 2.3.1.180, 2.3.1.38
   Acetyl-CoA + ACP <=> CoA + Acetyl-ACP  (cytosol)
   Genes: CCZ28353.1

16. Acyl-[acyl-carrier-protein]:malonyl-[acyl-carrier-protein] C-acyltransferase (decarboxylating), EC 2.3.1.179, 2.3.1.180, 2.3.1.41
   Acetyl-ACP + Malonyl-acyl-carrierprotein- => CO2 + Acetoacetyl-ACP + ACP  (cytosol)
   Genes: CCZ28309.1

17. hexanoyl-[acyl-carrier protein]:malonyl-[acyl-carrier-protein] C-acyltransferase (decarboxylating), EC 2.3.1.179, 2.3.1.180, 2.3.1.41
   Hexanoyl-ACP + H+ + Malonyl-acyl-carrierprotein- => 3-oxooctanoyl-acp + CO2 + ACP  (cytosol)
   Genes: CCZ28309.1

18. (3R)-3-Hydroxyoctanoyl-[acyl-carrier-protein]:NADP+ oxidoreductase, EC 1.1.1.100, 2.3.1.85, 2.3.1.86
   NADP + (R)-3-Hydroxyoctanoyl-[acyl-carrier protein] <=> NADPH + H+ + 3-oxooctanoyl-acp  (cytosol)
   Genes: CCZ28308.1

19. FabH, EC 2.3.1.180
   Acetyl-CoA + Malonyl-acyl-carrierprotein- => Acetoacetyl-ACP + CoA + CO2  (cytosol)
   Genes: CCZ28305.1

20. Decanoyl-[acyl-carrier protein]:malonyl-[acyl-carrier-protein] C-acyltransferase (decarboxylating), EC 2.3.1.179, 2.3.1.180, 2.3.1.41
   Decanoyl-ACP + Malonyl-acyl-carrierprotein- => 3-oxododecanoyl-acp + CO2 + ACP  (cytosol)
   Genes: CCZ28309.1

21. dodecanoyl-[acyl-carrier-protein]:malonyl-[acyl-carrier-protein] C-acyltransferase (decarboxylating), EC 2.3.1.179, 2.3.1.180, 2.3.1.41
   Dodecanoyl-ACP + Malonyl-acyl-carrierprotein- => 3-oxotetradecanoyl-acp + CO2 + ACP  (cytosol)
   Genes: CCZ28309.1

22. Tetradecanoyl-[acyl-carrier protein]:malonyl-[acyl-carrier-protein] C-acyltransferase (decarboxylating), EC 2.3.1.179, 2.3.1.180, 2.3.1.41
   Myristoyl-ACP + Malonyl-acyl-carrierprotein- => CO2 + 3-oxohexadecanoyl-acp + ACP  (cytosol)
   Genes: CCZ28309.1

23. Octanoyl-[acyl-carrier protein]:malonyl-[acyl-carrier-protein] C-acyltransferase (decarboxylating), EC 2.3.1.179, 2.3.1.180, 2.3.1.41
   Octanoyl-ACP + Malonyl-acyl-carrierprotein- => CO2 + 3-oxodecanoyl-acp + ACP  (cytosol)
   Genes: CCZ28309.1

Subsystem: Fatty acid biosynthesis